ecModel_batch (SysBioChalmers/EnzymeConstrained_humanModels): Metabolism of xenobiotics by cytochrome P450 (part 2 of 2)
Organism: Homo sapiens
335 reactions and 37 genes.

167. (No2)
   2.0276e-07 prot_P09211 [extracellular] + pmet_HMR_7089 [cytosol] -> S-(2,2-dichloro-1-hydroxy)ethyl glutathione [cytosol]
   Genes: GSTP1

168. (No3)
   2.0276e-07 prot_Q99735 [extracellular] + pmet_HMR_7089 [cytosol] -> S-(2,2-dichloro-1-hydroxy)ethyl glutathione [cytosol]
   Genes: MGST2

169. (No4)
   2.0276e-07 prot_P09488 [extracellular] + pmet_HMR_7089 [cytosol] -> S-(2,2-dichloro-1-hydroxy)ethyl glutathione [cytosol]
   Genes: GSTM1

170. (No5)
   2.0276e-07 prot_P21266 [extracellular] + pmet_HMR_7089 [cytosol] -> S-(2,2-dichloro-1-hydroxy)ethyl glutathione [cytosol]
   Genes: GSTM3

171. (No6)
   2.0276e-07 prot_O14880 [extracellular] + pmet_HMR_7089 [cytosol] -> S-(2,2-dichloro-1-hydroxy)ethyl glutathione [cytosol]
   Genes: MGST3

172. (No7)
   2.0276e-07 prot_P78417 [extracellular] + pmet_HMR_7089 [cytosol] -> S-(2,2-dichloro-1-hydroxy)ethyl glutathione [cytosol]
   Genes: GSTO1

173. (No8)
   2.0276e-07 prot_Q03013 [extracellular] + pmet_HMR_7089 [cytosol] -> S-(2,2-dichloro-1-hydroxy)ethyl glutathione [cytosol]
   Genes: GSTM4

174. (No9)
   2.0276e-07 prot_O15217 [extracellular] + pmet_HMR_7089 [cytosol] -> S-(2,2-dichloro-1-hydroxy)ethyl glutathione [cytosol]
   Genes: GSTA4

175. (No10)
   2.0276e-07 prot_Q9Y2Q3 [extracellular] + pmet_HMR_7089 [cytosol] -> S-(2,2-dichloro-1-hydroxy)ethyl glutathione [cytosol]
   Genes: GSTK1

176. (No11)
   2.0276e-07 prot_P28161 [extracellular] + pmet_HMR_7089 [cytosol] -> S-(2,2-dichloro-1-hydroxy)ethyl glutathione [cytosol]
   Genes: GSTM2

177. (No12)
   2.0276e-07 prot_P08263 [extracellular] + pmet_HMR_7089 [cytosol] -> S-(2,2-dichloro-1-hydroxy)ethyl glutathione [cytosol]
   Genes: GSTA1

178. (arm)
   2-bromoacetaldehyde + GSH -> pmet_HMR_7100  (cytosol)
   Genes: MGST1 or GSTP1 or MGST2 or GSTT2 or GSTM1 or GSTM3 or MGST3 or GSTO1 or GSTM4 or GSTA4 or GSTK1 or GSTM2 or GSTA1

179. (No1)
   2.0276e-07 prot_P10620 [extracellular] + pmet_HMR_7100 [cytosol] -> 2 H+ [cytosol] + hydrobromic acid [cytosol] + S-(formylmethyl)glutathione [cytosol]
   Genes: MGST1

180. (No2)
   2.0276e-07 prot_P09211 [extracellular] + pmet_HMR_7100 [cytosol] -> 2 H+ [cytosol] + hydrobromic acid [cytosol] + S-(formylmethyl)glutathione [cytosol]
   Genes: GSTP1

181. (No3)
   2.0276e-07 prot_Q99735 [extracellular] + pmet_HMR_7100 [cytosol] -> 2 H+ [cytosol] + hydrobromic acid [cytosol] + S-(formylmethyl)glutathione [cytosol]
   Genes: MGST2

182. (No4)
   2.0276e-07 prot_P09488 [extracellular] + pmet_HMR_7100 [cytosol] -> 2 H+ [cytosol] + hydrobromic acid [cytosol] + S-(formylmethyl)glutathione [cytosol]
   Genes: GSTM1

183. (No5)
   2.0276e-07 prot_P21266 [extracellular] + pmet_HMR_7100 [cytosol] -> 2 H+ [cytosol] + hydrobromic acid [cytosol] + S-(formylmethyl)glutathione [cytosol]
   Genes: GSTM3

184. (No6)
   2.0276e-07 prot_O14880 [extracellular] + pmet_HMR_7100 [cytosol] -> 2 H+ [cytosol] + hydrobromic acid [cytosol] + S-(formylmethyl)glutathione [cytosol]
   Genes: MGST3

185. (No7)
   2.0276e-07 prot_P78417 [extracellular] + pmet_HMR_7100 [cytosol] -> 2 H+ [cytosol] + hydrobromic acid [cytosol] + S-(formylmethyl)glutathione [cytosol]
   Genes: GSTO1

186. (No8)
   2.0276e-07 prot_Q03013 [extracellular] + pmet_HMR_7100 [cytosol] -> 2 H+ [cytosol] + hydrobromic acid [cytosol] + S-(formylmethyl)glutathione [cytosol]
   Genes: GSTM4

187. (No9)
   2.0276e-07 prot_O15217 [extracellular] + pmet_HMR_7100 [cytosol] -> 2 H+ [cytosol] + hydrobromic acid [cytosol] + S-(formylmethyl)glutathione [cytosol]
   Genes: GSTA4

188. (No10)
   2.0276e-07 prot_Q9Y2Q3 [extracellular] + pmet_HMR_7100 [cytosol] -> 2 H+ [cytosol] + hydrobromic acid [cytosol] + S-(formylmethyl)glutathione [cytosol]
   Genes: GSTK1

189. (No11)
   2.0276e-07 prot_P28161 [extracellular] + pmet_HMR_7100 [cytosol] -> 2 H+ [cytosol] + hydrobromic acid [cytosol] + S-(formylmethyl)glutathione [cytosol]
   Genes: GSTM2

190. (No12)
   2.0276e-07 prot_P08263 [extracellular] + pmet_HMR_7100 [cytosol] -> 2 H+ [cytosol] + hydrobromic acid [cytosol] + S-(formylmethyl)glutathione [cytosol]
   Genes: GSTA1

191. (arm)
   1,2-dibromoethane + GSH + H+ -> pmet_HMR_7103  (cytosol)
   Genes: MGST1 or GSTP1 or MGST2 or GSTT2 or GSTT2B or GSTM1 or GSTM3 or MGST3 or GSTO1 or GSTM4 or GSTA4 or GSTK1 or GSTM2 or GSTA1

192. (No1)
   2.0276e-07 prot_P10620 [extracellular] + pmet_HMR_7103 [cytosol] -> glutathione episulfonium ion [cytosol] + 2 hydrobromic acid [cytosol]
   Genes: MGST1

193. (No2)
   2.0276e-07 prot_P09211 [extracellular] + pmet_HMR_7103 [cytosol] -> glutathione episulfonium ion [cytosol] + 2 hydrobromic acid [cytosol]
   Genes: GSTP1

194. (No3)
   2.0276e-07 prot_Q99735 [extracellular] + pmet_HMR_7103 [cytosol] -> glutathione episulfonium ion [cytosol] + 2 hydrobromic acid [cytosol]
   Genes: MGST2

195. (No4)
   2.0276e-07 prot_P0CG30 [extracellular] + pmet_HMR_7103 [cytosol] -> glutathione episulfonium ion [cytosol] + 2 hydrobromic acid [cytosol]
   Genes: GSTT2B

196. (No5)
   2.0276e-07 prot_P09488 [extracellular] + pmet_HMR_7103 [cytosol] -> glutathione episulfonium ion [cytosol] + 2 hydrobromic acid [cytosol]
   Genes: GSTM1

197. (No6)
   2.0276e-07 prot_P21266 [extracellular] + pmet_HMR_7103 [cytosol] -> glutathione episulfonium ion [cytosol] + 2 hydrobromic acid [cytosol]
   Genes: GSTM3

198. (No7)
   2.0276e-07 prot_O14880 [extracellular] + pmet_HMR_7103 [cytosol] -> glutathione episulfonium ion [cytosol] + 2 hydrobromic acid [cytosol]
   Genes: MGST3

199. (No8)
   2.0276e-07 prot_P78417 [extracellular] + pmet_HMR_7103 [cytosol] -> glutathione episulfonium ion [cytosol] + 2 hydrobromic acid [cytosol]
   Genes: GSTO1

200. (No9)
   2.0276e-07 prot_Q03013 [extracellular] + pmet_HMR_7103 [cytosol] -> glutathione episulfonium ion [cytosol] + 2 hydrobromic acid [cytosol]
   Genes: GSTM4

201. (No10)
   2.0276e-07 prot_O15217 [extracellular] + pmet_HMR_7103 [cytosol] -> glutathione episulfonium ion [cytosol] + 2 hydrobromic acid [cytosol]
   Genes: GSTA4

202. (No11)
   2.0276e-07 prot_Q9Y2Q3 [extracellular] + pmet_HMR_7103 [cytosol] -> glutathione episulfonium ion [cytosol] + 2 hydrobromic acid [cytosol]
   Genes: GSTK1

203. (No12)
   2.0276e-07 prot_P28161 [extracellular] + pmet_HMR_7103 [cytosol] -> glutathione episulfonium ion [cytosol] + 2 hydrobromic acid [cytosol]
   Genes: GSTM2

204. (No13)
   2.0276e-07 prot_P08263 [extracellular] + pmet_HMR_7103 [cytosol] -> glutathione episulfonium ion [cytosol] + 2 hydrobromic acid [cytosol]
   Genes: GSTA1

205. (No2)
   2.8935e-08 prot_P09211 [extracellular] + pmet_HMR_6995 [cytosol] -> benzo[a]pyrene-4,5-oxide [cytosol] + GSH [cytosol] + H+ [cytosol]
   Genes: GSTP1

206. (No3)
   2.8935e-08 prot_Q99735 [extracellular] + pmet_HMR_6995 [cytosol] -> benzo[a]pyrene-4,5-oxide [cytosol] + GSH [cytosol] + H+ [cytosol]
   Genes: MGST2

207. (No4)
   2.8935e-08 prot_P09488 [extracellular] + pmet_HMR_6995 [cytosol] -> benzo[a]pyrene-4,5-oxide [cytosol] + GSH [cytosol] + H+ [cytosol]
   Genes: GSTM1

208. (No5)
   2.8935e-08 prot_P21266 [extracellular] + pmet_HMR_6995 [cytosol] -> benzo[a]pyrene-4,5-oxide [cytosol] + GSH [cytosol] + H+ [cytosol]
   Genes: GSTM3

209. (No6)
   2.8935e-08 prot_O14880 [extracellular] + pmet_HMR_6995 [cytosol] -> benzo[a]pyrene-4,5-oxide [cytosol] + GSH [cytosol] + H+ [cytosol]
   Genes: MGST3

210. (No7)
   2.8935e-08 prot_P78417 [extracellular] + pmet_HMR_6995 [cytosol] -> benzo[a]pyrene-4,5-oxide [cytosol] + GSH [cytosol] + H+ [cytosol]
   Genes: GSTO1

211. (No8)
   2.8935e-08 prot_Q03013 [extracellular] + pmet_HMR_6995 [cytosol] -> benzo[a]pyrene-4,5-oxide [cytosol] + GSH [cytosol] + H+ [cytosol]
   Genes: GSTM4

212. (No9)
   2.8935e-08 prot_O15217 [extracellular] + pmet_HMR_6995 [cytosol] -> benzo[a]pyrene-4,5-oxide [cytosol] + GSH [cytosol] + H+ [cytosol]
   Genes: GSTA4

213. (No10)
   2.8935e-08 prot_Q9Y2Q3 [extracellular] + pmet_HMR_6995 [cytosol] -> benzo[a]pyrene-4,5-oxide [cytosol] + GSH [cytosol] + H+ [cytosol]
   Genes: GSTK1

214. (No11)
   2.8935e-08 prot_P28161 [extracellular] + pmet_HMR_6995 [cytosol] -> benzo[a]pyrene-4,5-oxide [cytosol] + GSH [cytosol] + H+ [cytosol]
   Genes: GSTM2

215. (No12)
   2.8935e-08 prot_P08263 [extracellular] + pmet_HMR_6995 [cytosol] -> benzo[a]pyrene-4,5-oxide [cytosol] + GSH [cytosol] + H+ [cytosol]
   Genes: GSTA1

216. (reversible) (No2)
   2.0276e-07 prot_P09211 [extracellular] + pmet_HMR_6995_REV [cytosol] -> 4,5-dihydro-4-hydroxy-5-S-glutathionyl-benzo[a]pyrene [cytosol]
   Genes: GSTP1

217. (reversible) (No3)
   2.0276e-07 prot_Q99735 [extracellular] + pmet_HMR_6995_REV [cytosol] -> 4,5-dihydro-4-hydroxy-5-S-glutathionyl-benzo[a]pyrene [cytosol]
   Genes: MGST2

218. (reversible) (No4)
   2.0276e-07 prot_P09488 [extracellular] + pmet_HMR_6995_REV [cytosol] -> 4,5-dihydro-4-hydroxy-5-S-glutathionyl-benzo[a]pyrene [cytosol]
   Genes: GSTM1

219. (reversible) (No5)
   2.0276e-07 prot_P21266 [extracellular] + pmet_HMR_6995_REV [cytosol] -> 4,5-dihydro-4-hydroxy-5-S-glutathionyl-benzo[a]pyrene [cytosol]
   Genes: GSTM3

220. (reversible) (No6)
   2.0276e-07 prot_O14880 [extracellular] + pmet_HMR_6995_REV [cytosol] -> 4,5-dihydro-4-hydroxy-5-S-glutathionyl-benzo[a]pyrene [cytosol]
   Genes: MGST3

221. (reversible) (No7)
   2.0276e-07 prot_P78417 [extracellular] + pmet_HMR_6995_REV [cytosol] -> 4,5-dihydro-4-hydroxy-5-S-glutathionyl-benzo[a]pyrene [cytosol]
   Genes: GSTO1

222. (reversible) (No8)
   2.0276e-07 prot_Q03013 [extracellular] + pmet_HMR_6995_REV [cytosol] -> 4,5-dihydro-4-hydroxy-5-S-glutathionyl-benzo[a]pyrene [cytosol]
   Genes: GSTM4

223. (reversible) (No9)
   2.0276e-07 prot_O15217 [extracellular] + pmet_HMR_6995_REV [cytosol] -> 4,5-dihydro-4-hydroxy-5-S-glutathionyl-benzo[a]pyrene [cytosol]
   Genes: GSTA4

224. (reversible) (No10)
   2.0276e-07 prot_Q9Y2Q3 [extracellular] + pmet_HMR_6995_REV [cytosol] -> 4,5-dihydro-4-hydroxy-5-S-glutathionyl-benzo[a]pyrene [cytosol]
   Genes: GSTK1

225. (reversible) (No11)
   2.0276e-07 prot_P28161 [extracellular] + pmet_HMR_6995_REV [cytosol] -> 4,5-dihydro-4-hydroxy-5-S-glutathionyl-benzo[a]pyrene [cytosol]
   Genes: GSTM2

226. (reversible) (No12)
   2.0276e-07 prot_P08263 [extracellular] + pmet_HMR_6995_REV [cytosol] -> 4,5-dihydro-4-hydroxy-5-S-glutathionyl-benzo[a]pyrene [cytosol]
   Genes: GSTA1

227. (No2)
   2.1786e-05 prot_P04798 [extracellular] + pmet_HMR_6994 [cytosol] -> benzo[a]pyrene-4,5-oxide [cytosol] + H2O [cytosol] + NADP+ [cytosol]
   Genes: CYP1A1

228. (arm)
   H+ + NADPH + naphthalene + O2 -> pmet_HMR_7001  (cytosol)
   Genes: CYP1B1 or CYP1A1 or CYP3A7-CYP3A51P

229. (No1)
   2.1786e-05 prot_Q16678 [extracellular] + pmet_HMR_7001 [cytosol] -> (1R,2S)-naphthalene 1,2-oxide [cytosol] + H2O [cytosol] + NADP+ [cytosol]
   Genes: CYP1B1

230. (No1)
   (1R,2S)-naphthalene 1,2-oxide [cytosol] + H2O [cytosol] + 0.00020745 prot_P07099 [extracellular] -> 1,2-dihydronaphthalene-1,2-diol [cytosol]
   Genes: EPHX1

231. (arm)
   1,2-dihydronaphthalene-1,2-diol + NADP+ -> pmet_HMR_7005  (cytosol)
   Genes: AKR1C2 or AKR1C1 or AKR1C3

232. (No1)
   1.1067e-06 prot_P52895 [extracellular] + pmet_HMR_7005 [cytosol] -> H+ [cytosol] + NADPH [cytosol] + naphthalene-1,2-diol [cytosol]
   Genes: AKR1C2

233. (No2)
   0.00018275 prot_Q04828 [extracellular] + pmet_HMR_7005 [cytosol] -> H+ [cytosol] + NADPH [cytosol] + naphthalene-1,2-diol [cytosol]
   Genes: AKR1C1

234. (No3)
   1.1067e-06 prot_P42330 [extracellular] + pmet_HMR_7005 [cytosol] -> H+ [cytosol] + NADPH [cytosol] + naphthalene-1,2-diol [cytosol]
   Genes: AKR1C3

235. (No2)
   2.1786e-05 prot_P04798 [extracellular] + pmet_HMR_7001 [cytosol] -> (1R,2S)-naphthalene 1,2-oxide [cytosol] + H2O [cytosol] + NADP+ [cytosol]
   Genes: CYP1A1

236. (arm)
   H+ + NADPH + naphthalene + O2 -> pmet_HMR_7002  (cytosol)
   Genes: CYP1B1 or CYP1A1 or CYP3A7-CYP3A51P

237. (No1)
   2.1786e-05 prot_Q16678 [extracellular] + pmet_HMR_7002 [cytosol] -> (1S,2R)-naphthalene 1,2-oxide [cytosol] + H2O [cytosol] + NADP+ [cytosol]
   Genes: CYP1B1

238. (No1)
   (1S,2R)-naphthalene 1,2-oxide [cytosol] + H2O [cytosol] + 0.00020745 prot_P07099 [extracellular] -> 1,2-dihydronaphthalene-1,2-diol [cytosol]
   Genes: EPHX1

239. (No2)
   2.1786e-05 prot_P04798 [extracellular] + pmet_HMR_7002 [cytosol] -> (1S,2R)-naphthalene 1,2-oxide [cytosol] + H2O [cytosol] + NADP+ [cytosol]
   Genes: CYP1A1

240. (arm)
   aflatoxin B1 + H+ + NADPH + O2 -> pmet_HMR_7017  (cytosol)
   Genes: CYP1B1 or CYP1A1

241. (No1)
   2.1786e-05 prot_Q16678 [extracellular] + pmet_HMR_7017 [cytosol] -> aflatoxin Q1 [cytosol] + H2O [cytosol] + NADP+ [cytosol]
   Genes: CYP1B1

242. (No2)
   2.1786e-05 prot_P04798 [extracellular] + pmet_HMR_7017 [cytosol] -> aflatoxin Q1 [cytosol] + H2O [cytosol] + NADP+ [cytosol]
   Genes: CYP1A1

243. (arm)
   aflatoxin B1 + H+ + NADPH + O2 -> pmet_HMR_7021  (cytosol)
   Genes: CYP1B1 or CYP1A1 or CYP3A7-CYP3A51P

244. (No1)
   2.1786e-05 prot_Q16678 [extracellular] + pmet_HMR_7021 [cytosol] -> aflatoxin B1-exo-8,9-epoxide [cytosol] + H2O [cytosol] + NADP+ [cytosol]
   Genes: CYP1B1

245. (No1)
   aflatoxin B1-exo-8,9-epoxide [cytosol] + H2O [cytosol] + 0.00020745 prot_P07099 [extracellular] -> aflatoxin B1 diol [cytosol]
   Genes: EPHX1

246. HMR_7024
   aflatoxin B1 diol -> aflatoxin B1 dialdehyde  (cytosol)

247. (No1)
   aflatoxin B1 dialdehyde [cytosol] + 3.858e-09 prot_O43488 [extracellular] -> 1,2,3,4-tetrahydro-alpha,7-dihydroxy-beta-(hydroxymethyl)-9-methoxy-3,4-dioxocyclopenta[c][1]benzopyran-6-propanal [cytosol]
   Genes: AKR7A2

248. (No1)
   1,2,3,4-tetrahydro-alpha,7-dihydroxy-beta-(hydroxymethyl)-9-methoxy-3,4-dioxocyclopenta[c][1]benzopyran-6-propanal [cytosol] + 3.858e-09 prot_O43488 [extracellular] -> 6-[2,3-dihydroxy-1-(hydroxymethyl)propyl]-1,2-dihydro-7-hydroxy-9-methoxy-cyclopenta[c][1]benzopyran-3,4-dione [cytosol]
   Genes: AKR7A2

249. (No1)
   aflatoxin B1 dialdehyde [cytosol] + 3.858e-09 prot_O43488 [extracellular] -> alpha-(1,2-dihydroxyethyl)-1,2,3,4-tetrahydro-7-hydroxy-9-methoxy-3,4-dioxocyclopenta[c][1]benzopyran-6-acetaldehyde [cytosol]
   Genes: AKR7A2

250. (No1)
   alpha-(1,2-dihydroxyethyl)-1,2,3,4-tetrahydro-7-hydroxy-9-methoxy-3,4-dioxocyclopenta[c][1]benzopyran-6-acetaldehyde [cytosol] + 3.858e-09 prot_O43488 [extracellular] -> 6-[2,3-dihydroxy-1-(hydroxymethyl)propyl]-1,2-dihydro-7-hydroxy-9-methoxy-cyclopenta[c][1]benzopyran-3,4-dione [cytosol]
   Genes: AKR7A2

251. (No2)
   2.1786e-05 prot_P04798 [extracellular] + pmet_HMR_7021 [cytosol] -> aflatoxin B1-exo-8,9-epoxide [cytosol] + H2O [cytosol] + NADP+ [cytosol]
   Genes: CYP1A1

252. (arm)
   H+ + NADPH + O2 + trichloroethene -> pmet_HMR_7030  (cytosol)
   Genes: CYP1B1 or CYP1A1 or CYP3A7-CYP3A51P

253. (No1)
   2.1786e-05 prot_Q16678 [extracellular] + pmet_HMR_7030 [cytosol] -> H2O [cytosol] + NADP+ [cytosol] + TAG epoxide [cytosol]
   Genes: CYP1B1

254. (No2)
   2.1786e-05 prot_P04798 [extracellular] + pmet_HMR_7030 [cytosol] -> H2O [cytosol] + NADP+ [cytosol] + TAG epoxide [cytosol]
   Genes: CYP1A1

255. (arm)
   H+ + NADPH + O2 + trichloroethene -> pmet_HMR_7033  (cytosol)
   Genes: CYP1B1 or CYP1A1 or CYP3A7-CYP3A51P

256. (No1)
   2.1786e-05 prot_Q16678 [extracellular] + pmet_HMR_7033 [cytosol] -> chloral [cytosol] + H2O [cytosol] + NADP+ [cytosol]
   Genes: CYP1B1

257. HMR_7034
   chloral + H2O -> chloral hydrate  (cytosol)

258. (arm)
   chloral hydrate + NAD+ -> pmet_HMR_7035  (cytosol)
   Genes: ALDH3B1 or ALDH1A3

259. (No1)
   6.132e-06 prot_P43353 [extracellular] + pmet_HMR_7035 [cytosol] -> 2 H+ [cytosol] + NADH [cytosol] + trichloroacetate [cytosol]
   Genes: ALDH3B1

260. (No2)
   6.132e-06 prot_P47895 [extracellular] + pmet_HMR_7035 [cytosol] -> 2 H+ [cytosol] + NADH [cytosol] + trichloroacetate [cytosol]
   Genes: ALDH1A3

261. (No1)
   chloral hydrate [cytosol] + H+ [cytosol] + NADH [cytosol] + 5.4466e-07 prot_P11766 [extracellular] -> H2O [cytosol] + NAD+ [cytosol] + trichloroethanol [cytosol]
   Genes: ADH5

262. (arm)
   H+ + 2 NADPH + 2 O2 + trichloroethanol -> pmet_HMR_7036  (cytosol)
   Genes: CYP1B1 or CYP1A1 or CYP3A7-CYP3A51P

263. (No1)
   4.3573e-05 prot_Q16678 [extracellular] + pmet_HMR_7036 [cytosol] -> 3 H2O [cytosol] + 2 NADP+ [cytosol] + trichloroacetate [cytosol]
   Genes: CYP1B1

264. (No2)
   4.3573e-05 prot_P04798 [extracellular] + pmet_HMR_7036 [cytosol] -> 3 H2O [cytosol] + 2 NADP+ [cytosol] + trichloroacetate [cytosol]
   Genes: CYP1A1

265. (No2)
   2.1786e-05 prot_P04798 [extracellular] + pmet_HMR_7033 [cytosol] -> chloral [cytosol] + H2O [cytosol] + NADP+ [cytosol]
   Genes: CYP1A1

266. (No1)
   7,12-dimethylbenz[a]anthracene [cytosol] + H+ [cytosol] + NADPH [cytosol] + O2 [cytosol] + 2.1786e-05 prot_Q16678 [extracellular] -> 1a,11b-dihydro-4,9-dimethylbenz[a]anthra[3,4-b]oxirene [cytosol] + H2O [cytosol] + NADP+ [cytosol]
   Genes: CYP1B1

267. (No1)
   1a,11b-dihydro-4,9-dimethylbenz[a]anthra[3,4-b]oxirene [cytosol] + H2O [cytosol] + 0.00020745 prot_P07099 [extracellular] -> trans-3,4-dihydro-3,4-dihydroxy-7,12-dimethylbenz[a]anthracene [cytosol]
   Genes: EPHX1

268. (arm)
   H+ + NADPH + O2 + trans-3,4-dihydro-3,4-dihydroxy-7,12-dimethylbenz[a]anthracene -> pmet_HMR_7056  (cytosol)
   Genes: CYP1B1 or CYP1A1 or CYP3A7-CYP3A51P

269. (No1)
   2.1786e-05 prot_Q16678 [extracellular] + pmet_HMR_7056 [cytosol] -> (1aalpha,2beta,3alpha,11calpha)-1a,2,3,11c-tetrahydro-6,11-dimethylbenzo[6,7]phenanthro[3,4-b]oxirene-2,3-diol [cytosol] + H2O [cytosol] + NADP+ [cytosol]
   Genes: CYP1B1

270. (No2)
   2.1786e-05 prot_P04798 [extracellular] + pmet_HMR_7056 [cytosol] -> (1aalpha,2beta,3alpha,11calpha)-1a,2,3,11c-tetrahydro-6,11-dimethylbenzo[6,7]phenanthro[3,4-b]oxirene-2,3-diol [cytosol] + H2O [cytosol] + NADP+ [cytosol]
   Genes: CYP1A1

271. (arm)
   7,12-dimethylbenz[a]anthracene + H+ + NADPH + O2 -> pmet_HMR_7053  (cytosol)
   Genes: CYP1B1 or CYP1A1

272. (No1)
   2.1786e-05 prot_Q16678 [extracellular] + pmet_HMR_7053 [cytosol] -> 7-hydroxymethyl-12-methylbenz[a]anthracene [cytosol] + H2O [cytosol] + NADP+ [cytosol]
   Genes: CYP1B1

273. (No2)
   2.1786e-05 prot_P04798 [extracellular] + pmet_HMR_7053 [cytosol] -> 7-hydroxymethyl-12-methylbenz[a]anthracene [cytosol] + H2O [cytosol] + NADP+ [cytosol]
   Genes: CYP1A1

274. (arm)
   7,12-dimethylbenz[a]anthracene + H+ + NADPH + O2 -> pmet_HMR_7054  (cytosol)
   Genes: CYP1B1 or CYP1A1 or CYP3A7-CYP3A51P

275. (No1)
   2.1786e-05 prot_Q16678 [extracellular] + pmet_HMR_7054 [cytosol] -> 7,12-dimethylbenz[a]anthracene 5,6-oxide [cytosol] + H2O [cytosol] + NADP+ [cytosol]
   Genes: CYP1B1

276. (No1)
   7,12-dimethylbenz[a]anthracene 5,6-oxide [cytosol] + H2O [cytosol] + 0.00020745 prot_P07099 [extracellular] -> trans-5,6-dihydro-5,6-dihydroxy-7,12-dimethylbenz[a]anthracene [cytosol]
   Genes: EPHX1

277. (No2)
   2.1786e-05 prot_P04798 [extracellular] + pmet_HMR_7054 [cytosol] -> 7,12-dimethylbenz[a]anthracene 5,6-oxide [cytosol] + H2O [cytosol] + NADP+ [cytosol]
   Genes: CYP1A1

278. (arm)
   4-(n-nitrosomethylamino)-1-(3-pyridyl)-1-butanone + H+ + NADPH -> pmet_HMR_7059  (cytosol)
   Genes: HSD11B1 or AKR1C2 or CBR1 or CBR3 or AKR1C1 or AKR1C3

279. (No1)
   0.00069444 prot_P28845 [extracellular] + pmet_HMR_7059 [cytosol] -> 4-(methylnitrosamino)-1-(3-pyridyl)-1-butanol [cytosol] + NADP+ [cytosol]
   Genes: HSD11B1

280. (No2)
   0.0036075 prot_P52895 [extracellular] + pmet_HMR_7059 [cytosol] -> 4-(methylnitrosamino)-1-(3-pyridyl)-1-butanol [cytosol] + NADP+ [cytosol]
   Genes: AKR1C2

281. (No3)
   1.5518e-06 prot_P16152 [extracellular] + pmet_HMR_7059 [cytosol] -> 4-(methylnitrosamino)-1-(3-pyridyl)-1-butanol [cytosol] + NADP+ [cytosol]
   Genes: CBR1

282. (No4)
   1.5518e-06 prot_O75828 [extracellular] + pmet_HMR_7059 [cytosol] -> 4-(methylnitrosamino)-1-(3-pyridyl)-1-butanol [cytosol] + NADP+ [cytosol]
   Genes: CBR3

283. (No5)
   0.00019425 prot_Q04828 [extracellular] + pmet_HMR_7059 [cytosol] -> 4-(methylnitrosamino)-1-(3-pyridyl)-1-butanol [cytosol] + NADP+ [cytosol]
   Genes: AKR1C1

284. (No6)
   0.0036075 prot_P42330 [extracellular] + pmet_HMR_7059 [cytosol] -> 4-(methylnitrosamino)-1-(3-pyridyl)-1-butanol [cytosol] + NADP+ [cytosol]
   Genes: AKR1C3

285. (arm)
   4-(n-nitrosomethylamino)-1-(3-pyridyl)-1-butanone + H+ + NADPH + O2 -> pmet_HMR_7060  (cytosol)
   Genes: CYP1B1 or CYP1A1 or CYP3A7-CYP3A51P

286. (No1)
   2.1786e-05 prot_Q16678 [extracellular] + pmet_HMR_7060 [cytosol] -> 4-[(hydroxymethyl)nitrosoamino]-1-(3-pyridinyl)-1-butanone [cytosol] + H2O [cytosol] + NADP+ [cytosol]
   Genes: CYP1B1

287. (No2)
   2.1786e-05 prot_P04798 [extracellular] + pmet_HMR_7060 [cytosol] -> 4-[(hydroxymethyl)nitrosoamino]-1-(3-pyridinyl)-1-butanone [cytosol] + H2O [cytosol] + NADP+ [cytosol]
   Genes: CYP1A1

288. (arm)
   1-nitronaphthalene + 2 H+ + NADPH + O2 -> pmet_HMR_7078  (cytosol)
   Genes: CYP1B1 or CYP1A1 or CYP3A7-CYP3A51P

289. (No1)
   2.1786e-05 prot_Q16678 [extracellular] + pmet_HMR_7078 [cytosol] -> 1-nitronaphthalene-5,6-oxide [cytosol] + H2O [cytosol] + NADP+ [cytosol]
   Genes: CYP1B1

290. (No1)
   1-nitronaphthalene-5,6-oxide [cytosol] + H2O [cytosol] + 0.00020745 prot_P07099 [extracellular] -> 1-nitro-5,6-dihydroxy-dihydronaphthalene [cytosol]
   Genes: EPHX1

291. (No2)
   2.1786e-05 prot_P04798 [extracellular] + pmet_HMR_7078 [cytosol] -> 1-nitronaphthalene-5,6-oxide [cytosol] + H2O [cytosol] + NADP+ [cytosol]
   Genes: CYP1A1

292. (arm)
   1-nitronaphthalene + 2 H+ + NADPH + O2 -> pmet_HMR_7082  (cytosol)
   Genes: CYP1B1 or CYP1A1 or CYP3A7-CYP3A51P

293. (No1)
   2.1786e-05 prot_Q16678 [extracellular] + pmet_HMR_7082 [cytosol] -> 1-nitronaphthalene-7,8-oxide [cytosol] + H2O [cytosol] + NADP+ [cytosol]
   Genes: CYP1B1

294. (No2)
   2.1786e-05 prot_P04798 [extracellular] + pmet_HMR_7082 [cytosol] -> 1-nitronaphthalene-7,8-oxide [cytosol] + H2O [cytosol] + NADP+ [cytosol]
   Genes: CYP1A1

295. (arm)
   1,1-dichloroethylene + H+ + NADPH + O2 -> pmet_HMR_7088  (cytosol)
   Genes: CYP1B1 or CYP1A1 or CYP3A7-CYP3A51P

296. (No1)
   2.1786e-05 prot_Q16678 [extracellular] + pmet_HMR_7088 [cytosol] -> 2,2-dichloroacetaldehyde [cytosol] + H2O [cytosol] + NADP+ [cytosol]
   Genes: CYP1B1

297. (No2)
   2.1786e-05 prot_P04798 [extracellular] + pmet_HMR_7088 [cytosol] -> 2,2-dichloroacetaldehyde [cytosol] + H2O [cytosol] + NADP+ [cytosol]
   Genes: CYP1A1

298. (No1)
   1,2-dibromoethane [cytosol] + NADPH [cytosol] + O2 [cytosol] + 1.177e-05 prot_P05181 [extracellular] -> 2-bromoacetaldehyde [cytosol] + H2O [cytosol] + hydrobromic acid [cytosol] + NADP+ [cytosol]
   Genes: CYP2E1

299. (No1)
   PAPS [cytosol] + PNP [cytosol] + 0.0022401 prot_P0DMM9 [extracellular] -> 4-nitrophenyl-sulfate [cytosol] + H+ [cytosol] + PAP [cytosol]
   Genes: SULT1A3

300. (arm)
   4-nitrophenyl-phosphate + H2O -> pmet_HMR_9569  (extracellular)
   Genes: ALDH3B1 or ACP5 or ACP2 or ACP1 or PXYLP1 or ALPL or ALDH1A3

301. (No1)
   5.2411e-06 prot_P43353 + pmet_HMR_9569 -> Pi + PNP  (extracellular)
   Genes: ALDH3B1

302. (No2)
   1.1574e-06 prot_P13686 + pmet_HMR_9569 -> Pi + PNP  (extracellular)
   Genes: ACP5

303. (No3)
   1.1574e-06 prot_P11117 + pmet_HMR_9569 -> Pi + PNP  (extracellular)
   Genes: ACP2

304. (No4)
   1.0767e-06 prot_P24666 + pmet_HMR_9569 -> Pi + PNP  (extracellular)
   Genes: ACP1

305. (No5)
   2.8607e-07 prot_Q8TE99 + pmet_HMR_9569 -> Pi + PNP  (extracellular)
   Genes: PXYLP1

306. (No6)
   2.8607e-07 prot_P05186 + pmet_HMR_9569 -> Pi + PNP  (extracellular)
   Genes: ALPL

307. (No7)
   5.2411e-06 prot_P47895 + pmet_HMR_9569 -> Pi + PNP  (extracellular)
   Genes: ALDH1A3

308. (arm)
   aflatoxin M1 + H+ + NADPH + O2 -> pmet_HMR_7019  (cytosol)
   Genes: CYP1B1 or CYP1A1

309. (No1)
   2.1786e-05 prot_Q16678 [extracellular] + pmet_HMR_7019 [cytosol] -> aflatoxin M1-8,9-epoxide [cytosol] + H2O [cytosol] + NADP+ [cytosol]
   Genes: CYP1B1

310. (reversible) (arm)
   aflatoxin M1-8,9-epoxide + H2O + NADP+ -> pmet_HMR_7019_REV  (cytosol)
   Genes: CYP1B1 or CYP1A1

311. (reversible) (No1)
   2.2694e-06 prot_Q16678 [extracellular] + pmet_HMR_7019_REV [cytosol] -> aflatoxin M1 [cytosol] + H+ [cytosol] + NADPH [cytosol] + O2 [cytosol]
   Genes: CYP1B1

312. (reversible) (No2)
   2.2694e-06 prot_P04798 [extracellular] + pmet_HMR_7019_REV [cytosol] -> aflatoxin M1 [cytosol] + H+ [cytosol] + NADPH [cytosol] + O2 [cytosol]
   Genes: CYP1A1

313. (No2)
   2.1786e-05 prot_P04798 [extracellular] + pmet_HMR_7019 [cytosol] -> aflatoxin M1-8,9-epoxide [cytosol] + H2O [cytosol] + NADP+ [cytosol]
   Genes: CYP1A1

314. (arm)
   bromobenzene + H+ + NADPH + O2 -> pmet_HMR_7040  (cytosol)
   Genes: CYP1B1 or CYP1A1 or CYP3A7-CYP3A51P

315. (No1)
   2.1786e-05 prot_Q16678 [extracellular] + pmet_HMR_7040 [cytosol] -> bromobenzene-3,4-oxide [cytosol] + H2O [cytosol] + NADP+ [cytosol]
   Genes: CYP1B1

316. (No1)
   bromobenzene-3,4-oxide [cytosol] + H2O [cytosol] + 0.00020745 prot_P07099 [extracellular] -> bromobenzene-3,4-dihydrodiol [cytosol]
   Genes: EPHX1

317. (No2)
   2.1786e-05 prot_P04798 [extracellular] + pmet_HMR_7040 [cytosol] -> bromobenzene-3,4-oxide [cytosol] + H2O [cytosol] + NADP+ [cytosol]
   Genes: CYP1A1

318. (arm)
   bromobenzene + H+ + NADPH + O2 -> pmet_HMR_7048  (cytosol)
   Genes: CYP1B1 or CYP1A1 or CYP3A7-CYP3A51P

319. (No1)
   2.1786e-05 prot_Q16678 [extracellular] + pmet_HMR_7048 [cytosol] -> bromobenzene-2,3-oxide [cytosol] + H2O [cytosol] + NADP+ [cytosol]
   Genes: CYP1B1

320. (reversible) (arm)
   bromobenzene-2,3-oxide + H2O + NADP+ -> pmet_HMR_7048_REV  (cytosol)
   Genes: CYP1B1 or CYP1A1 or CYP3A7-CYP3A51P

321. (reversible) (No1)
   2.2694e-06 prot_Q16678 [extracellular] + pmet_HMR_7048_REV [cytosol] -> bromobenzene [cytosol] + H+ [cytosol] + NADPH [cytosol] + O2 [cytosol]
   Genes: CYP1B1

322. (reversible) (No2)
   2.2694e-06 prot_P04798 [extracellular] + pmet_HMR_7048_REV [cytosol] -> bromobenzene [cytosol] + H+ [cytosol] + NADPH [cytosol] + O2 [cytosol]
   Genes: CYP1A1

323. (No2)
   2.1786e-05 prot_P04798 [extracellular] + pmet_HMR_7048 [cytosol] -> bromobenzene-2,3-oxide [cytosol] + H2O [cytosol] + NADP+ [cytosol]
   Genes: CYP1A1

324. (arm)
   H2O + hypochlorite -> pmet_HMR_6535  (cytosol)
   Genes: PRDX6 or PXDN

325. (No1)
   1.3275e-08 prot_P30041 [extracellular] + pmet_HMR_6535 [cytosol] -> chloride [cytosol] + H+ [cytosol] + H2O2 [cytosol]
   Genes: PRDX6

326. (reversible) (arm)
   chloride + H+ + H2O2 -> pmet_HMR_6535_REV  (cytosol)
   Genes: PRDX6 or PXDN

327. (reversible) (No1)
   2.9026e-07 prot_P30041 [extracellular] + pmet_HMR_6535_REV [cytosol] -> H2O [cytosol] + hypochlorite [cytosol]
   Genes: PRDX6

328. (arm)
   H+ + hypochlorite + nitrite -> pmet_HMR_6536  (cytosol)
   Genes: PRDX6 or PXDN

329. (No1)
   1.3275e-08 prot_P30041 [extracellular] + pmet_HMR_6536 [cytosol] -> H2O [cytosol] + nitryl-chloride [cytosol]
   Genes: PRDX6

330. (reversible) (arm)
   H2O + nitryl-chloride -> pmet_HMR_6536_REV  (cytosol)
   Genes: PRDX6 or PXDN

331. (reversible) (No1)
   1.3275e-08 prot_P30041 [extracellular] + pmet_HMR_6536_REV [cytosol] -> H+ [cytosol] + hypochlorite [cytosol] + nitrite [cytosol]
   Genes: PRDX6

332. (reversible) (No2)
   2.0425e-05 prot_Q92626 [extracellular] + pmet_HMR_6536_REV [cytosol] -> H+ [cytosol] + hypochlorite [cytosol] + nitrite [cytosol]
   Genes: PXDN

333. (No2)
   2.0425e-05 prot_Q92626 [extracellular] + pmet_HMR_6536 [cytosol] -> H2O [cytosol] + nitryl-chloride [cytosol]
   Genes: PXDN

334. (reversible) (No2)
   4.5314e-05 prot_Q92626 [extracellular] + pmet_HMR_6535_REV [cytosol] -> H2O [cytosol] + hypochlorite [cytosol]
   Genes: PXDN

335. (No2)
   2.0425e-05 prot_Q92626 [extracellular] + pmet_HMR_6535 [cytosol] -> chloride [cytosol] + H+ [cytosol] + H2O2 [cytosol]
   Genes: PXDN